AGORA2 Ureaplasma urealyticum 4318: Pyrimidine catabolism
Organism: Ureaplasma urealyticum 4318
7 reactions and 5 genes.

1. dCTP aminohydrolase (dUMP-forming) (DCTPAH)
   dCTP + 2 H2O => dUMP + Ammonium + Diphosphate  (cytosol)
   Genes: WP_004025572.1 or US7_RS0102175

2. Deoxycytidine Deaminase (DCYTD), EC 3.5.4.5
   Deoxycytidine + H2O + H+ => Deoxyuridine + Ammonium  (cytosol)
   Genes: WP_004025572.1 or US7_RS0102175

3. Thymidine Phosphorylase (TMDPP), EC 2.4.2.2, 2.4.2.4
   phosphate + Thymidine <=> 2-Deoxy-D-ribose 1-phosphate + Thymine  (cytosol)
   Genes: WP_004027212.1

4. P1,P4-Bis(5-nucleosyl)-tetraphosphate nucleotidohydrolase (UP4GH), EC 3.6.1.17
   H2O + P1,P4-Bis(5-uridyl) tetraphosphate; UppppU <=> 2 H+ + UMP + UTP  (cytosol)
   Genes: US7_RS0100905

5. Cytidine Deaminase (CYTD), EC 3.5.4.5
   Cytidine + H2O + H+ => Ammonium + Uridine  (cytosol)
   Genes: WP_004025572.1 or US7_RS0102175

6. Pyrimidine-Nucleoside Phosphorylase (Uracil) (PYNP2r), EC 2.4.2.2, 2.4.2.3
   phosphate + Uridine <=> alpha-D-Ribose 1-phosphate + uracil  (cytosol)
   Genes: US7_RS0100615

7. pyrimidine nucleoside phosphorylase cytosine (PYNP1r), EC 2.4.2.2
   cytosine + alpha-D-Ribose 1-phosphate <=> Cytidine + phosphate  (cytosol)
   Genes: US7_RS0100615

Genes: WP_004025572.1, US7_RS0102175, US7_RS0100615, WP_004027212.1, US7_RS0100905